# De Novo Triacylglycerol Biosynthesis TG(i-19:0/a-25:0/16:0) (SMP0039708, PW040612)

Organism: Homo sapiens
Category: Metabolic

## Description
A triglyceride (TG, triacylglycerol, TAG, or triacylglyceride) is an ester derived from glycerol and three fatty acids. Triglycerides are the main constituents of body fat in humans and other animals, as well as vegetable fat. They are also present in the blood to enable the bidirectional transference of adipose fat and blood glucose from the liver, and are a major component of human skin oils. (Wikipedia) De novo biosynthesis of triglycerides is also known as the phosphatidic acid pathway, and it is mainly associated with the liver and adipose tissue. All membrane-localized enzymes are coloured dark green in the image. First, dihydroxyacetone phosphate (or glycerone phosphate) from glycolysis is used by the cytosolic enzyme glycerol-3-phosphate dehydrogenase [NAD(+)] to synthesize sn-glycerol 3-phosphate. Second, the mitochondrial outer membrane enzyme glycerol-3-phosphate acyltransferase esterifies an acyl-group to the sn-1 position of sn-glycerol 3-phosphate to form 1-acyl-sn-glycerol 3-phosphate (lysophosphatidic acid or LPA). The next three steps are localized to the endoplasmic reticulum membrane. The enzyme 1-acyl-sn-glycerol-3-phosphate acyltransferase converts LPA into phosphatidic acid (1,2-diacyl-sn-glycerol 3-phosphate) by esterifying an acyl-group to the sn-2 position of the glycerol backbone. Next, magnesium-dependent phosphatidate phosphatase catalyzes the conversion of phosphatidic acid into diacylglycerol. Last, the enzyme diacylglycerol O-acyltransferase synthesizes triacylglycerol from diacylglycerol and a fatty acyl-CoA.

## Reactions and transport
1. NADH + Dihydroxyacetone phosphate + Hydrogen Ion => NAD + Glycerol 3-phosphate; enzyme: Glycerol-3-phosphate dehydrogenase [NAD(+)], cytoplasmic (GPD1)
2. Isononadecanoyl-CoA + Glycerol 3-phosphate => Coenzyme A + LPA(i-19:0/0:0); enzyme: Glycerol-3-phosphate acyltransferase 1, mitochondrial (GPAM)
3. LPA(i-19:0/0:0) + Anteisopentacosanoyl-CoA => Coenzyme A + PA(i-19:0/a-25:0); enzyme: 1-acyl-sn-glycerol-3-phosphate acyltransferase alpha (AGPAT1)
4. PA(i-19:0/a-25:0) + Water => Phosphate + DG(i-19:0/a-25:0/0:0); enzyme: Phosphatidate phosphatase LPIN1 (LPIN1)
5. Palmityl-CoA + DG(i-19:0/a-25:0/0:0) => Coenzyme A + TG(i-19:0/a-25:0/16:0); enzyme: Diacylglycerol O-acyltransferase 1 (DGAT1)

## Linked pathways
Glycolysis via Dihydroxyacetone phosphate

## Proteins
Glycerol-3-phosphate acyltransferase 1, mitochondrial (GPAM, Q9HCL2); Glycerol-3-phosphate dehydrogenase [NAD(+)], cytoplasmic (GPD1, P21695); 1-acyl-sn-glycerol-3-phosphate acyltransferase alpha (AGPAT1, Q99943); Diacylglycerol O-acyltransferase 1 (DGAT1, O75907); Phosphatidate phosphatase LPIN1 (LPIN1, Q14693)

## Metabolites
Anteisopentacosanoyl-CoA; Coenzyme A; DG(i-19:0/a-25:0/0:0); Dihydroxyacetone phosphate; Glycerol 3-phosphate; Hydrogen Ion; Isononadecanoyl-CoA; LPA(i-19:0/0:0); NAD; NADH; PA(i-19:0/a-25:0); Palmityl-CoA; Phosphate; TG(i-19:0/a-25:0/16:0); Water

## References
PMID 18238778, PMID 21873652, PMID 16214399, PMID 8944226, PMID 24549054, PMID 7772607, PMID 14702039, PMID 17974005